Path2Models BMID000000141252: Zeatin biosynthesis
Organism: Clostridium novyi (strain NT)
1 reaction and 1 gene.
The model assigns no subsystems; reactions are grouped by the KEGG pathway of their KEGG reaction, so a group may be only a fragment of its pathway. Arrows are two-way because the pipeline did not curate directions.

1. delta2-isopentenyl-diphosphate:tRNA isopentenyltransferase (MNXR59223_i), EC 2.5.1.75, 2.5.1.8
   Dimethylallyl diphosphate + polynucleotide <-> diphosphate(3-) + tRNA containing 6-isopentenyladenosine  (intracellular)
   Genes: miaA [NT01CX_2107]
   KEGG R01122